Protein export - Chlamydia muridarum Nigg3 clone G28.38.1
KEGG pathway cmg03060
Organism: Chlamydia muridarum Nigg3 clone G28.38.1 (Prokaryotes > Bacteria > Chlamydiota > Chlamydia)
Genes are placed on KEGG's reference pathway by orthology. The organism may not use every step.
Class: Genetic Information Processing > Folding, sorting and degradation

Genes
* NC81_04045: preprotein translocase subunit SecY [K03076]
* NC81_03005: preprotein translocase subunit SecE [K03073]
* NC81_03190: preprotein translocase subunit SecG [K03075]
* NC81_03705: preprotein translocase subunit SecD/SecF [K12257]
* NC81_00625: preprotein translocase subunit YajC [K03210]
* NC81_02645: protein translocase component YidC [K03217]
* secA (NC81_00390): preprotein translocase subunit SecA [K03070; EC 7.4.2.8]
* NC81_01480: signal recognition particle [K03106; EC 3.6.5.4]
* NC81_01045: cell division protein FtsY [K03110]
* NC81_01455: signal peptidase [K03100; EC 3.4.21.89]
* NC81_03485: peptidase A8 [K03101; EC 3.4.23.36]
